Cardiolipin Biosynthesis CL(18:1(9Z)/22:5(7Z,10Z,13Z,16Z,19Z)/22:5(4Z,7Z,10Z,13Z,16Z)/22:5(7Z,10Z,13Z,16Z,19Z)) (SMP0071116, PW072132)

Organism: Mus musculus
Category: Metabolic

Reactions:
1. NADH + Dihydroxyacetone phosphate + Hydrogen Ion => NAD + Glycerol 3-phosphate; catalyst: Glycerol-3-phosphate dehydrogenase [NAD(+)], cytoplasmic (Gpd1)
2. Oleoyl-CoA + Glycerol 3-phosphate => Coenzyme A + LPA(18:1(9Z)/0:0); catalyst: Glycerol-3-phosphate acyltransferase 1, mitochondrial (Gpam)
3. Clupanodonoyl-CoA + LPA(18:1(9Z)/0:0) => Coenzyme A + PA(18:1(9Z)/22:5(7Z,10Z,13Z,16Z,19Z)); catalyst: 1-acyl-sn-glycerol-3-phosphate acyltransferase epsilon (Agpat5)
4. Transport: PA(18:1(9Z)/22:5(7Z,10Z,13Z,16Z,19Z)) [Mitochondrial Outer Membrane] => PA(18:1(9Z)/22:5(7Z,10Z,13Z,16Z,19Z)) [Mitochondrial Inner Membrane]
5. Cytidine triphosphate + PA(18:1(9Z)/22:5(7Z,10Z,13Z,16Z,19Z)) => CDP-DG(18:1(9Z)/22:5(7Z,10Z,13Z,16Z,19Z)) + Pyrophosphate; catalyst: Phosphatidate cytidylyltransferase 2 (Cds2); EC 2.7.7.41
6. CDP-DG(18:1(9Z)/22:5(7Z,10Z,13Z,16Z,19Z)) + Glycerol 3-phosphate => Cytidine monophosphate + PGP(18:1(9Z)/22:5(7Z,10Z,13Z,16Z,19Z)); catalyst: CDP-diacylglycerol--glycerol-3-phosphate 3-phosphatidyltransferase, mitochondrial (Pgs1); EC 2.7.8.5
7. Water + PGP(18:1(9Z)/22:5(7Z,10Z,13Z,16Z,19Z)) => PG(18:1(9Z)/22:5(7Z,10Z,13Z,16Z,19Z)) + Phosphate; catalyst: Phosphatidylglycerophosphatase and protein-tyrosine phosphatase 1 (Ptpmt1)
8. PG(18:1(9Z)/22:5(7Z,10Z,13Z,16Z,19Z)) + CDP-DG(22:5(4Z,7Z,10Z,13Z,16Z)/22:5(7Z,10Z,13Z,16Z,19Z)) => CL(18:1(9Z)/22:5(7Z,10Z,13Z,16Z,19Z)/22:5(4Z,7Z,10Z,13Z,16Z)/22:5(7Z,10Z,13Z,16Z,19Z)) + Cytidine monophosphate; catalyst: Cardiolipin synthase (CMP-forming) (Crls1)

Linked pathways:
Glycolysis via Dihydroxyacetone phosphate

Proteins:
Glycerol-3-phosphate acyltransferase 1, mitochondrial (Gpam, Q61586); Phosphatidylglycerophosphatase and protein-tyrosine phosphatase 1 (Ptpmt1, Q66GT5); CDP-diacylglycerol--glycerol-3-phosphate 3-phosphatidyltransferase, mitochondrial (Pgs1, Q8BHF7); Phosphatidate cytidylyltransferase 2 (Cds2, Q99L43); 1-acyl-sn-glycerol-3-phosphate acyltransferase epsilon (Agpat5, Q9D1E8); Cardiolipin synthase (CMP-forming) (Crls1, Q80ZM8); Glycerol-3-phosphate dehydrogenase [NAD(+)], cytoplasmic (Gpd1, P13707)

Metabolites:
CDP-DG(18:1(9Z)/22:5(7Z,10Z,13Z,16Z,19Z)); CDP-DG(22:5(4Z,7Z,10Z,13Z,16Z)/22:5(7Z,10Z,13Z,16Z,19Z)); CL(18:1(9Z)/22:5(7Z,10Z,13Z,16Z,19Z)/22:5(4Z,7Z,10Z,13Z,16Z)/22:5(7Z,10Z,13Z,16Z,19Z)); Clupanodonoyl-CoA; Coenzyme A; Cytidine monophosphate; Cytidine triphosphate; Dihydroxyacetone phosphate; Glycerol 3-phosphate; Hydrogen Ion; LPA(18:1(9Z)/0:0); NAD; NADH; Oleoyl-CoA; PA(18:1(9Z)/22:5(7Z,10Z,13Z,16Z,19Z)); PG(18:1(9Z)/22:5(7Z,10Z,13Z,16Z,19Z)); PGP(18:1(9Z)/22:5(7Z,10Z,13Z,16Z,19Z)); Phosphate; Pyrophosphate; Water

Summary:
Cardiolipin (CL) is an important component of the inner mitochondrial membrane where it constitutes about 20% of the total lipid composition. It is essential for the optimal function of numerous enzymes that are involved in mitochondrial energy metabolism (Wikipedia). Cardiolipin biosynthesis occurs mainly in the mitochondria, but there also exists an alternative synthesis route for CDP-diacylglycerol that takes place in the endoplasmic reticulum. This second route may supplement this pathway. All membrane-localized enzymes are coloured dark green in the image. First, dihydroxyacetone phosphate (or glycerone phosphate) from glycolysis is used by the cytosolic enzyme glycerol-3-phosphate dehydrogenase [NAD(+)] to synthesize sn-glycerol 3-phosphate. Second, the mitochondrial outer membrane enzyme glycerol-3-phosphate acyltransferase esterifies an acyl-group to the sn-1 position of sn-glycerol 3-phosphate to form 1-acyl-sn-glycerol 3-phosphate (lysophosphatidic acid or LPA). Third, the enzyme 1-acyl-sn-glycerol-3-phosphate acyltransferase converts LPA into phosphatidic acid (PA or 1,2-diacyl-sn-glycerol 3-phosphate) by esterifying an acyl-group to the sn-2 position of the glycerol backbone. PA is then transferred to the inner mitochondrial membrane to continue cardiolipin synthesis. Fourth, magnesium-dependent phosphatidate cytidylyltransferase catalyzes the conversion of PA into CDP-diacylglycerol. Fifth, CDP-diacylglycerol--glycerol-3-phosphate 3-phosphatidyltransferase synthesizes phosphatidylglycerophosphate (PGP). Sixth, phosphatidylglycerophosphatase and protein-tyrosine phosphatase dephosphorylates PGP to form phosphatidylglycerol (PG). Last, cardiolipin synthase catalyzes the synthesis of cardiolipin by transferring a phosphatidyl group from a second CDP-diacylglycerol to PG. It requires a divalent metal cation cofactor.